Lactobacillus reuteri strain KLR2006 (Tjmoutinho/Lactobacillus): D-Glutamine and D-glutamate metabolism
Organism: Limosilactobacillus reuteri
3 reactions and 3 genes.
The model file names no subsystems; reactions are grouped by the subsystem or pathway that their identifiers have in BiGG, VMH, KEGG or MetaCyc, so a group may be only a fragment of its pathway.

- L-Glutamate ⇌ D-Glutamate in the cytosol. glutamate racemase (EC 5.1.1.3), encoded by 1598_._306_._peg_._784 or 1598_._306_._peg_._1337.
- ATP + D-Glutamate + UDP-N-acetylmuramoyl-L-alanine → ADP + Phosphate + H+ + UDP-N-acetylmuramoyl-L-alanyl-D-glutamate in the cytosol. UDP-N-acetylmuramoyl-L-alanine:D-glutamate ligase(ADP-forming) (EC 6.3.2.9), encoded by 1598_._306_._peg_._1313.
- ATP + L-Alanine + UDP-MurNAc → ADP + Phosphate + H+ + UDP-N-acetylmuramoyl-L-alanine in the cytosol. UDP-N-acetylmuramate:L-alanine ligase (ADP-forming) (EC 6.3.2.8), no gene assigned.